Glycerophospholipid metabolism - Chlamydia trachomatis RC-F(s)/852
KEGG pathway cthf00564
Organism: Chlamydia trachomatis RC-F(s)/852 (Prokaryotes > Bacteria > Chlamydiota > Chlamydia)
Projected from a reference pathway through KEGG orthologs, so not all of it need apply to this organism.
Class: Metabolism > Lipid metabolism

Phosphatidylethanolamine (PE) biosynthesis, PA => PS => PE (module M00093, complete in this genome)
Step 1: Phosphatidate => CDP-diacylglycerol. CTP + Phosphatidate <=> Diphosphate + CDP-diacylglycerol (R01799, EC 2.7.7.41). Catalysed by phosphatidate cytidylyltransferase: CTRC852_02425.
Step 2: CDP-diacylglycerol => Phosphatidylserine. CDP-diacylglycerol + L-Serine <=> CMP + Phosphatidylserine (R01800, EC 2.7.8.8). Catalysed by CDP-diacylglycerol---serine O-phosphatidyltransferase: CTRC852_04630.
Step 3: Phosphatidylserine => Phosphatidylethanolamine. Phosphatidylserine <=> Phosphatidylethanolamine + CO2 (R02055, EC 4.1.1.65). Catalysed by phosphatidylserine decarboxylase: CTRC852_03780.

Further reactions
  sn-Glycerol 3-phosphate <=> Glycerone phosphate. sn-Glycerol 3-phosphate + NAD+ <=> Glycerone phosphate + NADH + H+ (R00842, EC 1.1.1.94). Catalysed by glycerol-3-phosphate dehydrogenase (NAD(P)+): gpsA (CTRC852_03860).
  1-Acyl-sn-glycerol 3-phosphate => Phosphatidate. Phosphatidate + CoA <=> 1-Acyl-sn-glycerol 3-phosphate + Acyl-CoA (R02241, EC 2.3.1.51). Catalysed by 1-acyl-sn-glycerol-3-phosphate acyltransferase: CTRC852_02435, CTRC852_04345.
  sn-Glycerol 3-phosphate <=> Glycerone phosphate. sn-Glycerol 3-phosphate + NADP+ <=> Glycerone phosphate + NADPH + H+ (R00844, EC 1.1.1.94). Catalysed by glycerol-3-phosphate dehydrogenase (NAD(P)+): gpsA.
  sn-Glycerol 3-phosphate => 1-Acyl-sn-glycerol 3-phosphate. sn-Glycerol 3-phosphate + Acyl-CoA <=> 1-Acyl-sn-glycerol 3-phosphate + CoA (R00851, EC 2.3.1.15). Catalysed by glycerol-3-phosphate O-acyltransferase: CTRC852_04520.
  CDP-diacylglycerol => Phosphatidylglycerophosphate. CDP-diacylglycerol + sn-Glycerol 3-phosphate <=> CMP + Phosphatidylglycerophosphate (R01801, EC 2.7.8.5). Catalysed by CDP-diacylglycerol---glycerol-3-phosphate 3-phosphatidyltransferase: CTRC852_02670, CTRC852_04465.

Modules complete in this genome
  Phosphatidylethanolamine (PE) biosynthesis, PA => PS => PE (M00093)
